Butirosin and neomycin biosynthesis in Xanthobacter autotrophicus (strain ATCC BAA-1158 / Py2)
Subsystem of Path2Models BMID000000140481, a genome-scale metabolic model of Xanthobacter autotrophicus (strain ATCC BAA-1158 / Py2). It holds 3 reactions and 8 genes.
The model assigns no subsystems; reactions are grouped by the KEGG pathway of their KEGG reaction, so a group may be only a fragment of its pathway. Arrows are two-way because the pipeline did not curate directions.

1. ATP:D-glucose 6-phosphotransferase, EC 2.7.1.1, 2.7.1.2
   H(+) + beta-D-glucose 6-phosphate(2-) + ADP <-> ATP + D-glucopyranose  (intracellular)
   Genes: Xaut_2047 or Xaut_4319
   KEGG R00299

2. FMNH2:NAD+ oxidoreductase, EC 1.5.1.-, 1.5.1.29, 1.5.1.39, 1.5.1.41, 1.5.1.42
   2 H(+) + NADH(2-) + flavin mononucleotide <-> FMNH2 + NAD(+)  (intracellular)
   Genes: MetaCyc_GHS6_927_MONOMER or MetaCyc_GHS6_994_MONOMER or MetaCyc_GHS6_1340_MONOMER or MetaCyc_GHS6_3000_MONOMER
   KEGG R05705

3. FMNH2:NADP+ oxidoreductase, EC 1.5.1.-, 1.5.1.29, 1.5.1.38, 1.5.1.39
   2 H(+) + flavin mononucleotide + NADPH <-> FMNH2 + NADP(+)  (intracellular)
   Genes: MetaCyc_GHS6_3222_MONOMER or MetaCyc_GHS6_1143_MONOMER
   KEGG R05706